Organism: Escherichia coli
Category: Metabolite Pathway / Metabolic

Description:
Phospholipids are membrane components in E. coli. The major phospholipids of E. coli are phosphatidylethanolamine, phosphatidylglycerol, and cardiolipin. All phospholipids contain sn-glycerol-3-phosphate esterified with fatty acids at the sn-1 and sn-2 positions. The reaction starts from a glycerone phosphate (dihydroxyacetone phosphate) produced in glycolysis. The glycerone phosphate is transformed into an sn-glycerol 3-phosphate (glycerol 3 phosphate) by NADPH-driven glycerol-3-phosphate dehydrogenase. sn-Glycerol 3-phosphate is transformed to a 1-acyl-sn-glycerol 3-phosphate (lysophosphatidic acid). This can be achieved by an sn-glycerol-3-phosphate acyltransferase that interacts either with a long-chain acyl-CoA or with an acyl-[acp]. The 1-acyl-sn-glycerol 3-phosphate is transformed into a 1,2-diacyl-sn-glycerol 3-phosphate (phosphatidic acid) through a 1-acylglycerol-3-phosphate O-acyltransferase. This compound is then converted into a CPD-diacylglycerol through a CTP phosphatidate cytididyltransferase. CPD-diacylglycerol can be transformed either into an L-1-phosphatidylserine or an L-1-phosphatidylglycerol-phosphate through a phosphatidylserine synthase or a phosphatidylglycerophosphate synthase, respectively. The L-1-phosphatidylserine transforms into L-1-phosphatidylethanolamine through a phosphatidylserine decarboxylase. On the other hand, L-1-phosphatidylglycerol-phosphate gets transformed into an L-1-phosphatidyl-glycerol through a phosphatidylglycerophosphatase. These 2 products combine to produce a cardiolipin and an ethanolamine. The L-1 phosphatidyl-glycerol can also interact with cardiolipin synthase resulting in a glycerol and a cardiolipin.

Proteins:
1-acyl-sn-glycerol-3-phosphate acyltransferase (plsC, P26647); Cardiolipin synthase (clsA, P0A6H8); Glycerol-3-phosphate dehydrogenase [NAD(P)+] (gpsA, P0A6S7); Phosphatidylglycerophosphatase A (pgpA, P18200); CDP-diacylglycerol--serine O-phosphatidyltransferase (pssA, P23830); Putative cardiolipin synthase ybhO (clsB, P0AA84); Acyl carrier protein (acpP, P0A6A8); Glycerol-3-phosphate acyltransferase (plsB, P0A7A7); CDP-diacylglycerol--glycerol-3-phosphate 3-phosphatidyltransferase (pgsA, P0ABF8); cardiolipin synthase c (clsC, P75919); Phosphatidate cytidylyltransferase (cdsA, P0ABG1); Phosphatidylserine decarboxylase proenzyme (psd, P0A8K1); Phosphatidylglycerophosphatase B (pgpB, P0A924)

Metabolites:
CDP-DG(16:1(9Z)/16:1(9Z)); CDP-DG(19:1(9Z)/18:1(9Z)); CL(16:1(9Z)/16:1(9Z)/16:1(9Z)/16:1(9Z)); CL(16:1(9Z)/16:1(9Z)/18:1(9Z)/18:1(9Z)); Carbon dioxide; Coenzyme A; Cytidine monophosphate; Cytidine triphosphate; DG(16:1(9Z)/16:1(9Z)/0:0); DG(19:1(9Z)/18:1(9Z)/0:0); Dihydroxyacetone phosphate; Ethanolamine; Glycerol; Glycerol 3-phosphate; Hydrogen Ion; L-Serine; LPA(18:1(9Z)/0:0); NADP; NADPH; Octadecenoyl-CoA (N-C18:1CoA); PE(18:1(9Z)/18:1(9Z)); PG(16:1(9Z)/16:1(9Z)); PGP(16:1(9Z)/16:1(9Z)); PGP(18:1(9Z)/18:1(9Z)); PS(18:1(9Z)/18:1(9Z)); PS(19:iso/18:1(9Z)); Phosphate; Pyrophosphate; Stearoyl-CoA; Water

Reactions and transport:
1. Dihydroxyacetone phosphate + Hydrogen Ion + NADPH => NADP + Glycerol 3-phosphate; catalysed by glycerol-3-phosphate dehydrogenase (aerobic) (gpsA); EC 1.1.1.94
2. Acyl carrier protein (acpP) + Glycerol 3-phosphate => Acyl carrier protein (acpP) + LPA(18:1(9Z)/0:0); catalysed by Glycerol-3-phosphate acyltransferase (plsB)
3. LPA(18:1(9Z)/0:0) + Stearoyl-CoA => Coenzyme A + DG(19:1(9Z)/18:1(9Z)/0:0); catalysed by 1-acyl-sn-glycerol-3-phosphate acyltransferase (plsC)
4. Acyl carrier protein (acpP) + LPA(18:1(9Z)/0:0) => Acyl carrier protein (acpP) + DG(19:1(9Z)/18:1(9Z)/0:0); catalysed by 1-acyl-sn-glycerol-3-phosphate acyltransferase (plsC)
5. Octadecenoyl-CoA (N-C18:1CoA) + Glycerol 3-phosphate => Coenzyme A + LPA(18:1(9Z)/0:0); catalysed by Glycerol-3-phosphate acyltransferase (plsB)
6. CDP-DG(19:1(9Z)/18:1(9Z)) + Glycerol 3-phosphate => Cytidine monophosphate + Hydrogen Ion + PGP(18:1(9Z)/18:1(9Z)); catalysed by CDP-diacylglycerol--glycerol-3-phosphate 3-phosphatidyltransferase (pgsA)
7. 2 DG(16:1(9Z)/16:1(9Z)/0:0) + Cytidine triphosphate + Hydrogen Ion => 2 CDP-DG(16:1(9Z)/16:1(9Z)) + Pyrophosphate; catalysed by Phosphatidate cytidylyltransferase (cdsA)
8. CDP-DG(19:1(9Z)/18:1(9Z)) + L-Serine => Cytidine monophosphate + Hydrogen Ion + PS(19:iso/18:1(9Z)); catalysed by CDP-diacylglycerol--serine O-phosphatidyltransferase (pssA)
9. PGP(16:1(9Z)/16:1(9Z)) + Water => PG(16:1(9Z)/16:1(9Z)) + Phosphate; catalysed by phosphatidylglycerophosphatase (pgpB, pgpA)
10. 2 PG(16:1(9Z)/16:1(9Z)) => Glycerol + CL(16:1(9Z)/16:1(9Z)/16:1(9Z)/16:1(9Z)); catalysed by cardiolipin synthase (clsB, clsA)
11. Hydrogen Ion + PS(18:1(9Z)/18:1(9Z)) => Carbon dioxide + PE(18:1(9Z)/18:1(9Z)); catalysed by Phosphatidylserine decarboxylase proenzyme (psd)
12. PG(16:1(9Z)/16:1(9Z)) + PE(18:1(9Z)/18:1(9Z)) => Ethanolamine + CL(16:1(9Z)/16:1(9Z)/18:1(9Z)/18:1(9Z)); catalysed by cardiolipin synthase c (clsC)

Linked pathways:
glycolysis and pyruvate dehydrogenase (SMP00807)

References:
PMID 26443744, PMID 8041620, PMID 9278503, PMID 16738553, PMID 10074094, PMID 6251087, PMID 6997313, PMID 1557036, PMID 2995358, PMID 2002065, PMID 9205837, PMID 3042771, PMID 7610040, PMID 3003065, PMID 8195097, PMID 9097040, PMID 2846511, PMID 8940025

Pathway: Phospholipid Biosynthesis CL(16:1(9Z)/16:1(9Z)/18:1(9Z)/18:1(9Z)) (SMP0001564, PW001549)